Drug metabolism - cytochrome P450 in Bacteroides fragilis YCH46
Subsystem of 295405.11 (emmamglass/PATHGENN), a genome-scale metabolic model of Bacteroides fragilis YCH46. It holds 3 reactions and 1 gene.
The model file names no subsystems; reactions are grouped by the subsystem or pathway that their identifiers have in BiGG, VMH, KEGG or MetaCyc, so a group may be only a fragment of its pathway.
Identifiers like bfr:BF1290 are KEGG genes, often of other species, which seem to stand in for this genome's matching genes.

- 2-Phenyl-1,3-propanediol monocarbamate + NAD ⇌ 3-Carbamoyl-2-phenylpropionaldehyde + NADH + H+ in the cytosol. 2-phenyl-1,3-propanediol monocarbamate:NAD+ oxidoreductase (EC 1.1.1.1), encoded by bfr:BF1290.
- 4-Hydroxy-5-phenyltetrahydro-1,3-oxazin-2-one + NAD → 5-Phenyl-1,3-oxazinane-2,4-dione + NADH + H+ in the cytosol. 4-hydroxy-5-phenyltetrahydro-1,3-oxazin-2-one:NAD+ oxidoreductase (EC 1.1.1.1), encoded by bfr:BF1290.
- Aldophosphamide + NADH + H+ ⇌ Alcophosphamide + NAD in the cytosol. alcophosphamide:NAD+ oxidoreductase (EC 1.1.1.1), encoded by bfr:BF1290.